One subsystem of Shen2019 (dwgoblue/SCOOTI), a genome-scale metabolic model of Homo sapiens: 24 reactions and 23 genes.

- N-Acetyl-D-galactosamine + ATP -> N-Acetyl-D-galactosamine 1-phosphate + ADP + H+ in the cytosol. N-acetylgalactosamine kinase (EC 2.7.1.157, 2.7.1.162), no gene assigned.
- N-Acetyl-D-galactosamine 1-phosphate + H+ + UTP -> Diphosphate + UDP-N-acetyl-D-galactosamine in the cytosol. UDP-N-acetylgalactosamine diphosphorylase (EC 2.7.7.83), no gene assigned.
- UDP-N-acetyl-D-glucosamine <-> UDP-N-acetyl-D-galactosamine in the cytosol. UDP-N-acetylglucosamine 4-epimerase (EC 5.1.3.2, 5.1.3.7), encoded by GALE or GALE.
- N-Acetyl-D-galactosamine + ITP -> N-Acetyl-D-galactosamine 1-phosphate + H+ + IDP in the cytosol. N-acetylgalactosamine kinase (ITP), no gene assigned.
- H2O + D-Mannose 6-phosphate + Phosphoenolpyruvate -> 2-keto-3-deoxy-D-glycero-D-galactononic acid 9-phosphate + Phosphate in the cytosol. N-Acetylneuraminate 9-phosphate pyruvate-lyase (pyruvate-phosphorylating), encoded by NANS.
- H2O + 2-keto-3-deoxy-D-glycero-D-galactononic acid 9-phosphate -> 2-keto-3-deoxy-D-glycero-D-galactononic acid + Phosphate in the cytosol. 2-keto-3deoxy-D-glycero-D-galactononic acid phosphohydrolase, no gene assigned.
- chitin + 2 H2O -> 3 N-Acetyl-D-glucosamine in the cytosol. chitinase, encoded by CHIA or MANSC1 or CHIT1.
- N-Acetyl-D-glucosamine <-> N-Acetyl-D-mannosamine in the cytosol. N-acetylglucosamine 2-epimerase (EC 5.1.3.8), encoded by RENBP.
- N-Acetylneuraminate <-> N-Acetyl-D-mannosamine + Pyruvate in the cytosol. N-Acetylneuraminate lyase (reversible), no gene assigned.
- N-Acetyl-D-mannosamine + ATP -> N-Acetyl-D-mannosamine 6-phosphate + ADP + H+ in the cytosol. N-acetyl-D-mannosamine kinase (EC 2.7.1.60), encoded by GNE or NAGK.
- N-Acetyl-D-mannosamine 6-phosphate + H2O + Phosphoenolpyruvate -> N-Acetylneuraminate 9-phosphate + Phosphate in the cytosol. N-Acetylneuraminate 9-phosphate pyruvate-lyase (pyruvate-phosphorylating) (EC 2.5.1.57), encoded by NANS.
- N-Acetylneuraminate 9-phosphate + H2O -> N-Acetylneuraminate + Phosphate in the cytosol. N-Acetylneuraminate 9-phosphate phosphohydrolase (EC 3.1.3.29), no gene assigned.
- N-Acetylneuraminate + CTP -> CMP-N-acetylneuraminate + Diphosphate in the cytosol. CMP sialic acid synthase, encoded by CMAS.
- N-Acetyl-D-glucosamine + ATP -> N-Acetyl-D-glucosamine 6-phosphate + ADP + H+ in the cytosol. N-acetylglucosamine kinase (EC 2.7.1.59), encoded by NAGK.
- N-Acetyl-D-glucosamine 6-phosphate <-> N-Acetyl-D-glucosamine 1-phosphate in the cytosol. phosphoacetylglucosamine mutase (EC 5.4.2.3), encoded by PGM3.
- N-Acetyl-D-glucosamine 1-phosphate + H+ + UTP -> Diphosphate + UDP-N-acetyl-D-glucosamine in the cytosol. UDP-N-acetylglucosamine diphosphorylase (EC 2.7.7.23), encoded by UAP1 or UAP1L1.
- H2O + UDP-N-acetyl-D-glucosamine -> N-Acetyl-D-mannosamine + H+ + UDP in the cytosol. UDP-N-acetyl-D-glucosamine 2-epimerase (Hydrolysis), encoded by GNE.
- N-Acetyl-D-glucosamine 6-phosphate + H2O -> Acetate + D-Glucosamine 6-phosphate in the cytosol. N-acetylglucosamine-6-phosphate deacetylase (EC 3.5.1.25), encoded by AMDHD2.
- Acetyl-CoA + D-Glucosamine 6-phosphate -> N-Acetyl-D-glucosamine 6-phosphate + CoA + H+ in the cytosol. N-acetylglucosamine-6-phosphate synthase, encoded by GNPNAT1.
- D-Glucosamine 6-phosphate + H2O -> D-Fructose 6-phosphate + Ammonium in the cytosol. glucosamine-6-phosphate deaminase (EC 3.5.99.6), encoded by GNPDA2 or GNPDA1.
- D-Fructose 6-phosphate + L-Glutamine -> D-Glucosamine 6-phosphate + L-Glutamate in the cytosol. glutamine-fructose-6-phosphate transaminase (EC 2.6.1.16), encoded by GFPT1 or GFPT2.
- chitin + 2 H2O -> 3 N-Acetyl-D-glucosamine in the extracellular space. chitinase, extracellular, encoded by CHIA.
- N-Acetylneuraminate + CTP -> CMP-N-acetylneuraminate + Diphosphate in the nucleus. CMP sialic acid synthase, nuclear (EC 2.7.7.43), encoded by CMAS.
- ATP + D-Glucosamine -> ADP + D-Glucosamine 6-phosphate + H+ in the cytosol. hexokinase (D-glucosamine:ATP) (EC 2.7.1.1, 2.7.1.8), encoded by GCK or HK2 or HK1 or GCK or HKDC1 or HK1 or GCK or HK1 or HK1 or HK3 or HK1.

Subsystem: Aminosugar Metabolism